Cardiolipin Biosynthesis CL(11:0/i-13:0/18:2(9Z,11Z)/a-25:0) (SMP0187255)

Organism: Homo sapiens
Category: Metabolite Pathway / Metabolic

Description:
Cardiolipin (CL) is an important component of the inner mitochondrial membrane where it constitutes about 20% of the total lipid composition. It is essential for the optimal function of numerous enzymes that are involved in mitochondrial energy metabolism (Wikipedia). Cardiolipin biosynthesis occurs mainly in the mitochondria, but there also exists an alternative synthesis route for CDP-diacylglycerol that takes place in the endoplasmic reticulum. This second route may supplement this pathway. All membrane-localized enzymes are coloured dark green in the image. First, dihydroxyacetone phosphate (or glycerone phosphate) from glycolysis is used by the cytosolic enzyme glycerol-3-phosphate dehydrogenase [NAD(+)] to synthesize sn-glycerol 3-phosphate. Second, the mitochondrial outer membrane enzyme glycerol-3-phosphate acyltransferase esterifies an acyl-group to the sn-1 position of sn-glycerol 3-phosphate to form 1-acyl-sn-glycerol 3-phosphate (lysophosphatidic acid or LPA). Third, the enzyme 1-acyl-sn-glycerol-3-phosphate acyltransferase converts LPA into phosphatidic acid (PA or 1,2-diacyl-sn-glycerol 3-phosphate) by esterifying an acyl-group to the sn-2 position of the glycerol backbone. PA is then transferred to the inner mitochondrial membrane to continue cardiolipin synthesis. Fourth, magnesium-dependent phosphatidate cytidylyltransferase catalyzes the conversion of PA into CDP-diacylglycerol. Fifth, CDP-diacylglycerol--glycerol-3-phosphate 3-phosphatidyltransferase synthesizes phosphatidylglycerophosphate (PGP). Sixth, phosphatidylglycerophosphatase and protein-tyrosine phosphatase dephosphorylates PGP to form phosphatidylglycerol (PG). Last, cardiolipin synthase catalyzes the synthesis of cardiolipin by transferring a phosphatidyl group from a second CDP-diacylglycerol to PG. It requires a divalent metal cation cofactor.

Reactions among these elements:
1. Dihydroxyacetone phosphate + NADH => Glycerol 3-phosphate + NAD; catalyst: Glycerol-3-phosphate dehydrogenase [NAD(+)], cytoplasmic (GPD1)

Proteins:
Glycerol-3-phosphate dehydrogenase [NAD(+)], cytoplasmic (GPD1, P21695); 1-Acyl-sn-glycerol-3-phosphate acyltransferase epsilon (AGPAT5, Q9NUQ2); Phosphatidate cytidylyltransferase 2 (CDS2, O95674); CDP-diacylglycerol--glycerol-3-phosphate 3-phosphatidyltransferase, mitochondrial (PGS1, Q32NB8); Phosphatidylglycerophosphatase and protein-tyrosine phosphatase 1 (PTPMT1, Q8WUK0); Cardiolipin synthase (CRLS1, Q9UJA2); Glycerol-3-phosphate acyltransferase

Genes in the diagram:
GPAM

Metabolites:
CDP-DG(18:2(9Z,11Z)/a-25:0); Coenzyme A; Cytidine monophosphate; Cytidine triphosphate; Dihydroxyacetone phosphate; Glycerol 3-phosphate; Hydrogen Ion; Isotridecanoyl-CoA; NAD; NADH; PG(16:0/16:0); Phosphate; Pyrophosphate; Undecanoyl-CoA; Water

References:
PMID 16678169, PMID 21173190, PMID 22409430, PMID 18238778, PMID 24549054, PMID 7772607, PMID 14702039, PMID 17974005